fatty acid salvage in an organism or community that the file does not name
Subsystem of AC (cumbof/muODE), a genome-scale metabolic model of an organism or community that the file does not name. It holds 91 reactions and 10 genes.

1. Succinyl-CoA:acetyl-CoA C-acyltransferase, EC 2.3.1.16, 2.3.1.9
   CoA + 3-Oxoadipyl-CoA => Acetyl-CoA + Succinyl-CoA  (cytosol)
   Genes: CP102254_1_2108

2. acetyl-CoA:propanoyl-CoA 2-C-acetyltransferase, EC 2.3.1.16, 2.3.1.9
   Acetyl-CoA + Propionyl-CoA <=> CoA + 2-Methylacetoacetyl-CoA  (cytosol)
   Genes: CP102254_1_2108

3. butanoyl-CoA:acetyl-CoA C-butanoyltransferase, EC 2.3.1.16, 2.3.1.9
   Acetyl-CoA + Butyryl-CoA <=> CoA + 3-Oxohexanoyl-CoA  (cytosol)
   Genes: CP102254_1_2108

4. (S)-Hydroxyhexanoyl-CoA:NAD+ oxidoreductase, EC 1.1.1.35
   NAD + (S)-Hydroxyhexanoyl-CoA <=> H+ + NADH + 3-Oxohexanoyl-CoA  (cytosol)
   Genes: CP102254_1_2106

5. Octanoyl-CoA:acetyl-CoA C-acyltransferase, EC 2.3.1.16, 2.3.1.9
   Acetyl-CoA + Octanoyl-CoA <=> CoA + 3-Oxodecanoyl-CoA  (cytosol)
   Genes: CP102254_1_2108

6. (S)-Hydroxydecanoyl-CoA:NAD+ oxidoreductase, EC 1.1.1.35
   NAD + (S)-Hydroxydecanoyl-CoA <=> H+ + NADH + 3-Oxodecanoyl-CoA  (cytosol)
   Genes: CP102254_1_2106

7. myristoyl-CoA:acetylCoA C-myristoyltransferase, EC 2.3.1.16, 2.3.1.9
   Acetyl-CoA + Myristoyl-CoA <=> CoA + 3-Oxopalmitoyl-CoA  (cytosol)
   Genes: CP102254_1_2108

8. (S)-3-Hydroxyhexadecanoyl-CoA:NAD+ oxidoreductase, EC 1.1.1.35
   NAD + (S)-3-Hydroxyhexadecanoyl-CoA <=> H+ + NADH + 3-Oxopalmitoyl-CoA  (cytosol)
   Genes: CP102254_1_2106

9. Decanoyl-CoA:acetyl-CoA C-acyltransferase, EC 2.3.1.16, 2.3.1.9
   Acetyl-CoA + Decanoyl-CoA <=> CoA + 3-Oxododecanoyl-CoA  (cytosol)
   Genes: CP102254_1_2108

10. (S)-3-Hydroxydodecanoyl-CoA:NAD+ oxidoreductase, EC 1.1.1.35
   NAD + (S)-3-Hydroxydodecanoyl-CoA <=> H+ + NADH + 3-Oxododecanoyl-CoA  (cytosol)
   Genes: CP102254_1_2106

11. Hexanoyl-CoA:acetyl-CoA C-acyltransferase, EC 2.3.1.16, 2.3.1.9
   Acetyl-CoA + Hexanoyl-CoA <=> CoA + 3-Oxooctanoyl-CoA  (cytosol)
   Genes: CP102254_1_2108

12. (S)-Hydroxyoctanoyl-CoA:NAD+ oxidoreductase, EC 1.1.1.35
   NAD + (S)-Hydroxyoctanoyl-CoA <=> H+ + NADH + 3-Oxooctanoyl-CoA  (cytosol)
   Genes: CP102254_1_2106

13. rxn03796, EC 2.3.1.16, 2.3.1.9
   CoA + Benzoyl acetyl-CoA <=> H+ + Acetyl-CoA + Benzoyl-CoA  (cytosol)
   Genes: CP102254_1_2108

14. Acyl-CoA:acetyl-CoA C-acyltransferase, EC 2.3.1.16, 2.3.1.9
   Acetyl-CoA + Acyl-CoA <=> CoA + 3-Oxoacyl-CoA  (cytosol)
   Genes: CP102254_1_2108

15. (3S)-3-Hydroxyacyl-CoA:NAD+ oxidoreductase, EC 1.1.1.35
   NAD + (S)-3-Hydroxyacyl-CoA <=> H+ + NADH + 3-Oxoacyl-CoA  (cytosol)
   Genes: CP102254_1_2106

16. Lauroyl-CoA:acetyl-CoA C-acyltransferase, EC 2.3.1.16, 2.3.1.9
   Acetyl-CoA + Lauroyl-CoA <=> CoA + 3-Oxotetradecanoyl-CoA  (cytosol)
   Genes: CP102254_1_2108

17. (S)-3-Hydroxytetradecanoyl-CoA:NAD+ oxidoreductase, EC 1.1.1.35
   H+ + NADH + 3-Oxotetradecanoyl-CoA => NAD + (S)-3-Hydroxytetradecanoyl-CoA  (cytosol)
   Genes: CP102254_1_2106

18. (S)-3-Hydroxytetradecanoyl-CoA hydro-lyase, EC 4.2.1.74
   (S)-3-Hydroxytetradecanoyl-CoA <=> H2O + (2E)-Tetradecenoyl-CoA  (cytosol)
   Genes: CP102254_1_1140

19. Tetradecanoyl-CoA:(acceptor) 2,3-oxidoreductase, EC 1.3.8.7
   H+ + FAD + Myristoyl-CoA <=> FADH2 + (2E)-Tetradecenoyl-CoA  (cytosol)
   Genes: CP102254_1_1026 or CP102254_1_1076 or CP102254_1_1141 or CP102254_1_1885 or CP102254_1_2105 or CP102254_1_3287 or CP102254_1_3290

20. rxn07681, EC 2.3.1.16, 2.3.1.9
   Acetyl-CoA + OPC6-CoA <=> CoA + 3-Oxo-OPC8-CoA  (cytosol)
   Genes: CP102254_1_2108

21. rxn07680, EC 1.1.1.35
   NAD + 3-Hydroxy-OPC8-CoA <=> H+ + NADH + 3-Oxo-OPC8-CoA  (cytosol)
   Genes: CP102254_1_2106

22. rxn07685, EC 2.3.1.16, 2.3.1.9
   Acetyl-CoA + OPC4-CoA <=> CoA + 3-Oxo-OPC6-CoA  (cytosol)
   Genes: CP102254_1_2108

23. rxn07684, EC 1.1.1.35
   NAD + 3-Hydroxy-OPC6-CoA <=> H+ + NADH + 3-Oxo-OPC6-CoA  (cytosol)
   Genes: CP102254_1_2106

24. rxn07689, EC 2.3.1.16, 2.3.1.9
   Acetyl-CoA + (+)-7-Isojasmonic acid CoA <=> CoA + 3-Oxo-OPC4-CoA  (cytosol)
   Genes: CP102254_1_2108

25. rxn07688, EC 1.1.1.35
   NAD + 3-Hydroxy-OPC4-CoA <=> H+ + NADH + 3-Oxo-OPC4-CoA  (cytosol)
   Genes: CP102254_1_2106

26. rxn07727, EC 2.3.1.16, 2.3.1.9
   Acetyl-CoA + (4Z,7Z,10Z,13Z,16Z,19Z)-Docosahexaenoyl-CoA <=> CoA + (6Z,9Z,12Z,15Z,18Z,21Z)-3-Oxotetracosahexa-6,9,12,15,18,21-enoyl-CoA  (cytosol)
   Genes: CP102254_1_2108

27. rxn07743, EC 2.3.1.16, 2.3.1.9
   Acetyl-CoA + (4Z,7Z,10Z,13Z,16Z)-Docosapentaenoyl-CoA <=> CoA + (6Z,9Z,12Z,15Z,18Z)-3-Oxotetracosapenta-6,9,12,15,18-enoyl-CoA  (cytosol)
   Genes: CP102254_1_2108

28. 7-methyl-3-oxo-6-octenoyl-CoA:acetyl-CoA C-acyltransferase, EC 2.3.1.16, 2.3.1.9
   CoA + 7-Methyl-3-oxo-6-octenoyl-CoA <=> Acetyl-CoA + 5-Methylhex-4-enoyl-CoA  (cytosol)
   Genes: CP102254_1_2108

29. 3-methylcrotonyl-CoA:acetyl-CoA C-acyltransferase, EC 2.3.1.16, 2.3.1.9
   CoA + 5-Methyl-3-oxo-4-hexenoyl-CoA <=> H+ + Acetyl-CoA + Dimethylacryloyl-CoA  (cytosol)
   Genes: CP102254_1_2108

30. Butanoate:CoA ligase (AMP-forming), EC 6.2.1.2, 6.2.1.3
   ATP + CoA + Butyrate => PPi + H+ + AMP + Butyryl-CoA  (cytosol)

31. Palmitate:CoA ligase (AMP-forming), EC 6.2.1.2, 6.2.1.3
   ATP + CoA + Palmitate => PPi + H+ + AMP + Palmitoyl-CoA  (cytosol)

32. Palmitoyl-CoA:oxygen 2-oxidoreductase, EC 1.3.8.7
   H+ + FAD + Palmitoyl-CoA => FADH2 + (2E)-Hexadecenoyl-CoA  (cytosol)
   Genes: CP102254_1_1026 or CP102254_1_1076 or CP102254_1_1141 or CP102254_1_1885 or CP102254_1_2105 or CP102254_1_3287 or CP102254_1_3290

33. (S)-3-Hydroxyhexadecanoyl-CoA hydro-lyase, EC 4.2.1.74
   (S)-3-Hydroxyhexadecanoyl-CoA <=> H2O + (2E)-Hexadecenoyl-CoA  (cytosol)
   Genes: CP102254_1_1140

34. (S)-3-Hydroxybutanoyl-CoA:NAD+ oxidoreductase, EC 1.1.1.35
   NAD + (S)-3-Hydroxybutyryl-CoA <=> H+ + NADH + Acetoacetyl-CoA  (cytosol)
   Genes: CP102254_1_2106

35. 3-Methylbutanoyl-CoA:(acceptor) 2,3-oxidoreductase, EC 1.3.8.4
   H+ + FAD + Isovaleryl-CoA => FADH2 + Dimethylacryloyl-CoA  (cytosol)
   Genes: CP102254_1_1026 or CP102254_1_1076 or CP102254_1_1141 or CP102254_1_1885 or CP102254_1_2105 or CP102254_1_3287 or CP102254_1_3290

36. (S)-3-Hydroxydodecanoyl-CoA hydro-lyase, EC 4.2.1.74
   (S)-3-Hydroxydodecanoyl-CoA <=> H2O + (2E)-Dodecenoyl-CoA  (cytosol)
   Genes: CP102254_1_1140

37. Lauroyl-CoA:(acceptor) 2,3-oxidoreductase, EC 1.3.8.7
   H+ + FAD + Lauroyl-CoA <=> FADH2 + (2E)-Dodecenoyl-CoA  (cytosol)
   Genes: CP102254_1_1026 or CP102254_1_1076 or CP102254_1_1141 or CP102254_1_1885 or CP102254_1_2105 or CP102254_1_3287 or CP102254_1_3290

38. (S)-Hydroxydecanoyl-CoA hydro-lyase, EC 4.2.1.74
   (S)-Hydroxydecanoyl-CoA <=> H2O + (2E)-Decenoyl-CoA  (cytosol)
   Genes: CP102254_1_1140

39. Decanoyl-CoA:(acceptor) 2,3-oxidoreductase, EC 1.3.8.7
   H+ + FAD + Decanoyl-CoA <=> FADH2 + (2E)-Decenoyl-CoA  (cytosol)
   Genes: CP102254_1_1026 or CP102254_1_1076 or CP102254_1_1141 or CP102254_1_1885 or CP102254_1_2105 or CP102254_1_3287 or CP102254_1_3290

40. (S)-Hydroxyoctanoyl-CoA hydro-lyase, EC 4.2.1.74
   (S)-Hydroxyoctanoyl-CoA <=> H2O + (2E)-Octenoyl-CoA  (cytosol)
   Genes: CP102254_1_1140

41. Octanoyl-CoA:oxygen 2-oxidoreductase, EC 1.3.8.7
   H+ + FAD + Octanoyl-CoA <=> FADH2 + (2E)-Octenoyl-CoA  (cytosol)
   Genes: CP102254_1_1026 or CP102254_1_1076 or CP102254_1_1141 or CP102254_1_1885 or CP102254_1_2105 or CP102254_1_3287 or CP102254_1_3290

42. (S)-Hydroxyhexanoyl-CoA hydro-lyase, EC 4.2.1.74
   (S)-Hydroxyhexanoyl-CoA <=> H2O + (2E)-Hexenoyl-CoA  (cytosol)
   Genes: CP102254_1_1140

43. Hexanoyl-CoA:(acceptor) 2,3-oxidoreductase, EC 1.3.8.1
   H+ + FAD + Hexanoyl-CoA <=> FADH2 + (2E)-Hexenoyl-CoA  (cytosol)
   Genes: CP102254_1_1026 or CP102254_1_1076 or CP102254_1_1141 or CP102254_1_1885 or CP102254_1_2105 or CP102254_1_3287 or CP102254_1_3290

44. 3alpha,7alpha,24-trihydroxy-5beta-cholestanoyl-CoA:NAD+ oxidoreductase, EC 1.1.1.35
   NAD + 3alpha,7alpha,24-Trihydroxy-5beta-cholestanoyl-CoA <=> H+ + NADH + 3alpha,7alpha-Dihydroxy-5beta-24-oxocholestanoyl-CoA  (cytosol)
   Genes: CP102254_1_2106

45. acetyl-CoA C-acyltransferase, putative / 3-ketoacyl-CoA thiolase, putative, EC 2.3.1.16, 2.3.1.9
   CoA + 3alpha,7alpha-Dihydroxy-5beta-24-oxocholestanoyl-CoA => Propionyl-CoA + Chenodeoxyglycocholoyl-CoA  (cytosol)
   Genes: CP102254_1_2108

46. Propanoyl-CoA:(acceptor) 2,3-oxidoreductase, EC 1.3.8.1
   2 H+ + FAD + Propionyl-CoA => Acrylyl-CoA + FADH2  (cytosol)
   Genes: CP102254_1_1026 or CP102254_1_1076 or CP102254_1_1141 or CP102254_1_1885 or CP102254_1_2105 or CP102254_1_3287 or CP102254_1_3290

47. Propanoyl-CoA:(acceptor) 2,3-oxidoreductase, EC 1.3.8.7
   2 H+ + Propionyl-CoA + Electron-transferring flavoprotein => Acrylyl-CoA + Reduced electron-transferring flavoprotein  (cytosol)
   Genes: CP102254_1_1026 or CP102254_1_1076 or CP102254_1_1141 or CP102254_1_1885 or CP102254_1_2105 or CP102254_1_3287 or CP102254_1_3290

48. 3alpha,7alpha,12alpha,24-tetrahydroxy-5beta-cholestanoyl-CoA:NAD+ oxidoreductase, EC 1.1.1.35
   NAD + 3alpha,7alpha,12alpha,24-Tetrahydroxy-5beta-cholestanoyl-CoA <=> H+ + NADH + 3alpha,7alpha,12alpha-Trihydroxy-5beta-24-oxocholestanoyl-CoA  (cytosol)
   Genes: CP102254_1_2106

49. 3alpha,7alpha,12alpha,24-tetrahydroxy-5beta-cholestanoyl-CoA:NAD+ oxidoreductase, EC 1.1.1.35
   NAD + (24R,25R)-3alpha,7alpha,12alpha,24-Tetrahydroxy-5beta-cholestan-26- oyl-CoA <=> H+ + NADH + 3alpha,7alpha,12alpha-Trihydroxy-5beta-24-oxocholestanoyl-CoA  (cytosol)
   Genes: CP102254_1_2106

50. (3S)-3-Hydroxyacyl-CoA:NAD+ oxidoreductase, EC 1.1.1.35
   NAD + (Hydroxymethylphenyl)succinyl-CoA <=> H+ + NADH + Benzoylsuccinyl-CoA  (cytosol)
   Genes: CP102254_1_2106

51. (S)-3-hydroxyacyl-CoA:NAD+ oxidoreductase, EC 1.1.1.35
   H+ + NADH + 3-Oxoadipyl-CoA => NAD + (3S)-3-Hydroxyadipyl-CoA  (cytosol)
   Genes: CP102254_1_2106

52. FACOAL140(ISO), EC 6.2.1.2, 6.2.1.3
   ATP + CoA + fa1 => PPi + AMP + fa1coa  (cytosol)

53. FACOAL150(anteiso), EC 6.2.1.2, 6.2.1.3
   ATP + CoA + fa4 => PPi + AMP + fa4coa  (cytosol)

54. FACOAL150(ISO), EC 6.2.1.2, 6.2.1.3
   ATP + CoA + fa3 => PPi + AMP + fa3coa  (cytosol)

55. FACOAL160(ISO), EC 6.2.1.2, 6.2.1.3
   ATP + CoA + fa6 => PPi + AMP + fa6coa  (cytosol)

56. FACOAL170(anteiso), EC 6.2.1.2, 6.2.1.3
   ATP + CoA + fa12 => PPi + AMP + fa12coa  (cytosol)

57. FACOAL170(ISO), EC 6.2.1.2, 6.2.1.3
   ATP + CoA + fa11 => PPi + AMP + fa11coa  (cytosol)

58. acyl-coenzyme A ligase, EC 6.2.1.2, 6.2.1.3
   ATP + CoA + Myristic acid => PPi + H+ + AMP + Myristoyl-CoA  (cytosol)

59. (3S)-3-Hydroxyacyl-CoA hydro-lyase, EC 4.2.1.74
   (S)-3-Hydroxyacyl-CoA <=> H2O + trans-2-Enoyl-CoA  (cytosol)
   Genes: CP102254_1_1140

60. rxn07679, EC 4.2.1.74
   3-Hydroxy-OPC8-CoA <=> H2O + trans-2-Enoyl-OPC8-CoA  (cytosol)
   Genes: CP102254_1_1140

61. rxn07683, EC 4.2.1.74
   3-Hydroxy-OPC6-CoA <=> H2O + trans-2-Enoyl-OPC6-CoA  (cytosol)
   Genes: CP102254_1_1140

62. rxn07687, EC 4.2.1.74
   3-Hydroxy-OPC4-CoA <=> H2O + trans-2-Enoyl-OPC4-CoA  (cytosol)
   Genes: CP102254_1_1140

63. 3-hydroxy-5-methylhex-4-enoyl-CoA:NAD+ oxidoreductase, EC 1.1.1.35
   NAD + 3-Hydroxy-5-methylhex-4-enoyl-CoA <=> H+ + NADH + 5-Methyl-3-oxo-4-hexenoyl-CoA  (cytosol)
   Genes: CP102254_1_2106

64. fatty-acid-CoA ligase (decanoate transport via vectoral Co-A coupling), EC 6.2.1.2, 6.2.1.3
   ATP [cytosol] + CoA [cytosol] + H+ [extracellular space] + Decanoate [extracellular space] => PPi [cytosol] + 2 H+ [cytosol] + AMP [cytosol] + Decanoyl-CoA [cytosol]

65. fatty-acid-CoA ligase (dodecanoate transport via vectoral Co-A coupling), EC 6.2.1.2, 6.2.1.3
   ATP [cytosol] + CoA [cytosol] + H+ [extracellular space] + ddca [extracellular space] => PPi [cytosol] + 2 H+ [cytosol] + AMP [cytosol] + Lauroyl-CoA [cytosol]

66. fatty-acid-CoA ligase (tetradecanoate transport via vectoral Co-A coupling), EC 6.2.1.2, 6.2.1.3
   ATP [cytosol] + CoA [cytosol] + H+ [extracellular space] + Myristic acid [extracellular space] => PPi [cytosol] + 2 H+ [cytosol] + AMP [cytosol] + Myristoyl-CoA [cytosol]

67. fatty-acid-CoA ligase (tetradecenoate transport via vectoral Co-A coupling), EC 6.2.1.2, 6.2.1.3
   ATP [cytosol] + CoA [cytosol] + H+ [extracellular space] + tetradecenoate [extracellular space] => PPi [cytosol] + H+ [cytosol] + AMP [cytosol] + Tetradecenoyl-CoA [cytosol]

68. fatty-acid-CoA ligase (hexadecanoate transport via vectoral Co-A coupling), EC 6.2.1.2, 6.2.1.3
   ATP [cytosol] + CoA [cytosol] + H+ [extracellular space] + Palmitate [extracellular space] => PPi [cytosol] + 2 H+ [cytosol] + AMP [cytosol] + Palmitoyl-CoA [cytosol]

69. fatty-acid-CoA ligase (hexadecenoate transport via vectoral Co-A coupling), EC 6.2.1.2, 6.2.1.3
   ATP [cytosol] + CoA [cytosol] + H+ [extracellular space] + hexadecenoate [extracellular space] => PPi [cytosol] + H+ [cytosol] + AMP [cytosol] + Hexadecenoyl-CoA [cytosol]

70. fatty-acid-CoA ligase (octadecanoate transport via vectoral Co-A coupling), EC 6.2.1.2, 6.2.1.3
   ATP [cytosol] + CoA [cytosol] + H+ [extracellular space] + ocdca [extracellular space] => PPi [cytosol] + 2 H+ [cytosol] + AMP [cytosol] + strcoa [cytosol]

71. acyl-CoA dehydrogenase (octadecanoyl-CoA), EC 1.3.8.7
   2 H+ + FAD + strcoa => FADH2 + (2E)-Octadecenoyl-CoA  (cytosol)
   Genes: CP102254_1_1026 or CP102254_1_1076 or CP102254_1_1141 or CP102254_1_1885 or CP102254_1_2105 or CP102254_1_3287 or CP102254_1_3290

72. fatty-acid-CoA ligase (octadecenoate transport via vectoral Co-A coupling), EC 6.2.1.2, 6.2.1.3
   ATP [cytosol] + CoA [cytosol] + H+ [extracellular space] + octadecenoate [extracellular space] => PPi [cytosol] + H+ [cytosol] + AMP [cytosol] + Octadecenoyl-CoA [cytosol]

73. fatty-acid-CoA ligase (hexanoate transport via vectoral Co-A coupling), EC 6.2.1.2, 6.2.1.3
   ATP [cytosol] + CoA [cytosol] + H+ [extracellular space] + Hexanoate [extracellular space] => PPi [cytosol] + 2 H+ [cytosol] + AMP [cytosol] + Hexanoyl-CoA [cytosol]

74. fatty-acid-CoA ligase (octanoate transport via vectoral Co-A coupling), EC 6.2.1.2, 6.2.1.3
   ATP [cytosol] + CoA [cytosol] + H+ [extracellular space] + octanoate [extracellular space] => PPi [cytosol] + 2 H+ [cytosol] + AMP [cytosol] + Octanoyl-CoA [cytosol]

75. 3-hydroxyacyl-CoA dehydrogenase (3-oxooctadecanoyl-CoA), EC 1.1.1.35
   NAD + (S)-3-Hydroxyoctadecanoyl-CoA => H+ + NADH + 3-Oxostearoyl-CoA  (cytosol)
   Genes: CP102254_1_2106

76. 3-ketoacyl-CoA thiolase, EC 2.3.1.16, 2.3.1.9
   CoA + 3-Oxostearoyl-CoA => H+ + Acetyl-CoA + Palmitoyl-CoA  (cytosol)
   Genes: CP102254_1_2108

77. octanoyl-CoA ligase, EC 6.2.1.2, 6.2.1.3
   ATP + CoA + octanoate => PPi + H+ + AMP + Octanoyl-CoA  (cytosol)

78. fatty-acid--CoA ligase (octadecynoate), EC 6.2.1.2, 6.2.1.3
   ATP + CoA + octadecynoate => PPi + AMP + Octadecynoyl-CoA  (cytosol)

79. acyl-coenzyme A ligase, EC 6.2.1.2, 6.2.1.3
   ATP + CoA + ocdca => PPi + H+ + AMP + strcoa  (cytosol)

80. acyl-coenzyme A ligase, EC 6.2.1.2, 6.2.1.3
   ATP + CoA + ddca => PPi + H+ + AMP + Lauroyl-CoA  (cytosol)

81. fatty-acid--CoA ligase (decanoate), peroxisomal, EC 6.2.1.2, 6.2.1.3
   ATP + CoA + Decanoate => PPi + H+ + AMP + Decanoyl-CoA  (cytosol)

82. fatty-acid--CoA ligase (Iso-C16:1), EC 6.2.1.2, 6.2.1.3
   ATP + CoA + Fatty acid (Iso-C16:1) <=> PPi + H+ + AMP + Iso-C16:1 CoA  (cytosol)

83. fatty-acid--CoA ligase (anteiso-C17:1), EC 6.2.1.2, 6.2.1.3
   ATP + CoA + Fatty acid (Anteiso-C17:1) <=> PPi + H+ + AMP + Anteiso-C17:1 CoA  (cytosol)

84. fatty-acid--CoA ligase (Iso-C17:1), EC 6.2.1.2, 6.2.1.3
   ATP + CoA + Fatty acid (Iso-C17:1) <=> PPi + H+ + AMP + Iso-C17:1 CoA  (cytosol)

85. fatty-acid--CoA ligase (Iso-C14:0), EC 6.2.1.2, 6.2.1.3
   ATP + CoA + fa1 => PPi + AMP + Iso-C14:0 CoA  (cytosol)

86. fatty-acid--CoA ligase (anteiso-C15:0), EC 6.2.1.2, 6.2.1.3
   ATP + CoA + fa4 => PPi + AMP + Anteiso-C15:0 CoA  (cytosol)

87. fatty-acid--CoA ligase (Iso-C15:0), EC 6.2.1.2, 6.2.1.3
   ATP + CoA + fa3 => PPi + AMP + Iso-C15:0 CoA  (cytosol)

88. fatty-acid--CoA ligase (Iso-C16:0), EC 6.2.1.2, 6.2.1.3
   ATP + CoA + fa6 => PPi + AMP + Iso-C16:0 CoA  (cytosol)

89. fatty-acid--CoA ligase (Iso-C17:0), EC 6.2.1.2, 6.2.1.3
   ATP + CoA + fa11 => PPi + AMP + Iso-C17:0 CoA  (cytosol)

90. acyl coa transferase (c18:1(c9)), EC 6.2.1.2, 6.2.1.3
   ATP + CoA + Oleate => PPi + H+ + AMP + cis-octadec-9-enoyl-coa  (cytosol)

91. 3-Hydroxy-2-methylpropanoate:NAD+ oxidoreductase, EC 1.1.1.35
   NAD + (2R)-3-hydroxy-2-methylpropanoate <=> H+ + NADH + (2S)-2-methyl-3-oxopropanoate  (cytosol)
   Genes: CP102254_1_2106